One subsystem of Saccharomyces_cerevisiae_(baker's_yeast)_SEED_model (yw595/SEED), a genome-scale metabolic model of Saccharomyces cerevisiae: 5 reactions and 2 genes.
The model file names no subsystems; reactions are grouped by the subsystem or pathway that their identifiers have in BiGG, VMH, KEGG or MetaCyc, so a group may be only a fragment of its pathway.

reaction | equation | compartment | EC | gene rule | PMID
L-Valine:2-oxoglutarate aminotransferase | 2-Oxoglutarate + L-Valine <=> L-Glutamate + 3-Methyl-2-oxobutanoate | cytosol | 2.6.1.6 | BAT2 [YJR148W] | -
L-Leucine:2-oxoglutarate aminotransferase | 2-Oxoglutarate + L-Leucine <=> L-Glutamate + 4MOP | cytosol | 2.6.1.6 | BAT1 [YHR208W] | -
L-Leucine:2-oxoglutarate aminotransferase | 2-Oxoglutarate + L-Leucine <=> L-Glutamate + 4MOP | cytosol | 2.6.1.6 | BAT1 [YHR208W] | -
L-Isoleucine:2-oxoglutarate aminotransferase | 2-Oxoglutarate + L-Isoleucine <=> L-Glutamate + 3MOP | cytosol | 2.6.1.42 | BAT1 [YHR208W] | -
L-Isoleucine:2-oxoglutarate aminotransferase | 2-Oxoglutarate + L-Isoleucine <=> L-Glutamate + 3MOP | cytosol | 2.6.1.42 | BAT1 [YHR208W] | -

Genes: BAT2, BAT1

Subsystem: Valine, leucine and isoleucine degradation